One subsystem of model_modified (SysBioChalmers/EnzymeConstrained_humanModels), a genome-scale metabolic model of Homo sapiens: 27 reactions and 22 genes.

1. HMR_4351, EC 5.3.1.6
   ribose-5-phosphate <=> ribulose-5-phosphate  (endoplasmic reticulum)
   Genes: RPIA
   Evidence: PMID 14690456, 14988808, 15234337, 2843500

2. HMR_4354, EC 5.4.2.2, 5.4.2.7
   ribose-1-phosphate <=> ribose-5-phosphate  (cytosol)
   Genes: PGM1 or PGM2
   Evidence: PMID 14953458, 3023765, 5769188, 8050998

3. HMR_4052, EC 2.7.6.1
   ATP + ribose-5-phosphate => AMP + H+ + PRPP  (cytosol)
   Genes: PRPS2 or PRPS1
   Evidence: PMID 11101685, 7572345

4. HMR_4350, EC 2.7.1.15
   ADP + H+ + ribose-5-phosphate <=> ATP + ribose  (cytosol)
   Genes: BABAM2 or RBKS
   Evidence: PMID 13295274, 17618002

5. HMR_4841, EC 1.2.1.5
   H+ + NADH + ribose <=> NAD+ + ribitol  (cytosol)
   Genes: ALDH1A3
   Evidence: PMID 15234337

6. HMR_4352, EC 5.3.1.6
   ribose-5-phosphate <=> ribulose-5-phosphate  (cytosol)
   Genes: RPIA
   Evidence: PMID 14690456, 14988808, 15234337, 2843500

7. HMR_4477, EC 5.1.3.1
   D-xylulose-5-phosphate <=> ribulose-5-phosphate  (cytosol)
   Genes: RPE
   Evidence: PMID 15234337, 234468, 2843500

8. Ribulose 5-Phosphate 3-Epimerase, EC 5.1.3.1
   2 ribulose-5-phosphate <=> 2 D-xylulose-5-phosphate  (cytosol)
   Genes: RPE
   Evidence: PMID 4382012, 13575411

9. HMR_4404, EC 2.2.1.1
   D-xylulose-5-phosphate + erythrose-4-phosphate <=> fructose-6-phosphate + GAP  (cytosol)
   Genes: TKT
   Evidence: PMID 234468, 2495942, 2843500, 3089282, 5141430, 7115375, 7154948, 9924800

10. HMR_4565, EC 2.2.1.2
   GAP + sedoheptulose-7-phosphate <=> erythrose-4-phosphate + fructose-6-phosphate  (cytosol)
   Genes: TALDO1
   Evidence: PMID 8549825

11. HMR_4398, EC 4.1.2.4
   2-deoxy-D-ribose-5-phosphate <=> acetaldehyde + GAP  (cytosol)
   Genes: DERA
   Evidence: PMID 4989681, 9226884

12. HMR_4501, EC 2.2.1.1
   D-xylulose-5-phosphate + ribose-5-phosphate <=> GAP + sedoheptulose-7-phosphate  (cytosol)
   Genes: TKT
   Evidence: PMID 13385248, 2495942

13. HMR_4567, EC 2.7.1.11
   ADP + H+ + sedoheptulose-1,7-bisphosphate <=> ATP + sedoheptulose-7-phosphate  (cytosol)
   Genes: PFKP or PFKL or PFKM
   Evidence: PMID 4084320, 4272358

14. HMR_4568, EC 2.7.1.11
   H+ + sedoheptulose-1,7-bisphosphate + UDP <=> sedoheptulose-7-phosphate + UTP  (cytosol)
   Genes: PFKP or PFKL or PFKM
   Evidence: PMID 11945275

15. HMR_4710, EC 5.4.2.7
   2-deoxy-D-ribose-1-phosphate <=> 2-deoxy-D-ribose-5-phosphate  (cytosol)
   Genes: PGM2 or ST20
   Evidence: PMID 3023765

16. HMR_8074, EC 2.7.1.15
   ATP + deoxyribose => 2-deoxy-D-ribose-5-phosphate + ADP + H+  (cytosol)
   Genes: BABAM2 or RBKS

17. HMR_4304, EC 1.1.1.49
   glucose-6-phosphate + NADP+ => glucono-1,5-lactone-6-phosphate + H+ + NADPH  (endoplasmic reticulum)
   Genes: G6PD
   Evidence: PMID 15774558, 16756494, 2753047, 4169027

18. HMR_4623, EC 3.1.1.31
   glucono-1,5-lactone-6-phosphate + H2O => 6-phospho-D-gluconate + H+  (endoplasmic reticulum)
   Genes: H6PD or PGLS
   Evidence: PMID 3858849, 3932573, 6852020, 971315

19. HMR_4473, EC 1.1.1.44
   6-phospho-D-gluconate + NADP+ => CO2 + NADPH + ribulose-5-phosphate  (endoplasmic reticulum)
   Genes: PGD
   Evidence: PMID 12398160, 1504088, 15558954, 16756494, 2753047, 3943305, 6212636, 7194116, 7225115, 7623792

20. HMR_8653, EC 3.1.1.31
   glucono-1,5-lactone-6-phosphate + H+ + NADH <=> glucose-6-phosphate + NAD+  (endoplasmic reticulum)
   Genes: H6PD or PGLS

21. HMR_4306, EC 1.1.1.49
   glucono-1,5-lactone-6-phosphate + H+ + NADPH <=> glucose-6-phosphate + NADP+  (cytosol)
   Genes: G6PD
   Evidence: PMID 15774558, 16756494, 2753047, 4169027

22. Glucose 6-Phosphate Dehydrogenase
   3 glucose-6-phosphate + 3 NADP+ => 3 glucono-1,5-lactone-6-phosphate + 3 H+ + 3 NADPH  (cytosol)
   Genes: G6PD
   Evidence: PMID 4382012, 13575411

23. HMR_4625, EC 3.1.1.31
   glucono-1,5-lactone-6-phosphate + H2O => 6-phospho-D-gluconate + H+  (cytosol)
   Genes: H6PD or PGLS
   Evidence: PMID 3858849, 3932573, 6852020, 971315

24. HMR_4474, EC 1.1.1.44
   6-phospho-D-gluconate + NADP+ => CO2 + NADPH + ribulose-5-phosphate  (cytosol)
   Genes: PGD
   Evidence: PMID 12398160, 1504088, 15558954, 16756494, 2753047, 3943305, 6212636, 7194116, 7225115, 7623792

25. HMR_4476, EC 2.3.1.57
   6-phospho-D-gluconate + ADP + H+ <=> ATP + D-gluconic acid  (cytosol)
   Genes: SAT1 or SAT2
   Evidence: PMID 10978316

26. Phosphogluconate Dehydrogenase, EC 1.1.1.44
   3 6-phospho-D-gluconate + 3 NADP+ => 3 CO2 + 3 NADPH + 3 ribulose-5-phosphate  (cytosol)
   Genes: PGD
   Evidence: PMID 4382012, 13575411

27. 6-Phosphogluconolactonase, EC 3.1.1.31
   3 glucono-1,5-lactone-6-phosphate + 3 H2O => 3 6-phospho-D-gluconate + 3 H+  (cytosol)
   Genes: PGLS
   Evidence: PMID 4382012, 13575411

Genes: PRPS2, PRPS1, G6PD, BABAM2, RBKS, RPIA, PGM1, PGM2, DERA, TKT, PGD, SAT1, SAT2, RPE, TALDO1, PFKP, PFKL, PFKM, H6PD, PGLS, ST20, ALDH1A3

Subsystem: Pentose phosphate pathway